Pyrimidine catabolism in an organism or community that the file does not name
Subsystem of 644_or_mb1_mdr_rdr_dp_mb2_lib_bz_fix (JorgeAEP/JorgeEspejel_MasterThesis), a genome-scale metabolic model of an organism or community that the file does not name. It holds 4 reactions and 3 genes.
The model file names no subsystems; reactions are grouped by the subsystem or pathway that their identifiers have in BiGG, VMH, KEGG or MetaCyc, so a group may be only a fragment of its pathway.

- 5,6-dihydrouracil + H2O => N-Carbamoyl-beta-alanine + H+ in the cytosol. Dihydropyrimidinase (5,6-dihydrouracil) (EC 3.5.2.2), encoded by JMCDPC_01312.
- 5,6-Dihydrothymine + H2O => 3-Ureidoisobutyrate + H+ in the cytosol. Dihydropyrimidinase (dihydrothymine) (EC 3.5.2.2), encoded by JMCDPC_01312.
- 5,6-dihydrouracil + NADP+ <=> H+ + NADPH + Uracil in the cytosol. Dihydrouracil dehydrogenase (NADP) (EC 1.3.1.2), encoded by JMCDPC_01309 and JMCDPC_01310.
- 5,6-Dihydrothymine + NADP+ <=> H+ + NADPH + Thymine in the cytosol. Dihydrothymin dehydrogenase (NADP) (EC 1.3.1.2), encoded by JMCDPC_01309 and JMCDPC_01310.